One subsystem of SRR9220386.asm1 (Gibbons-Lab/2021_microbiome_course_data), a genome-scale metabolic model of an organism or community that the file does not name: 14 reactions and 9 genes.
The model file names no subsystems; reactions are grouped by the subsystem or pathway that their identifiers have in BiGG, VMH, KEGG or MetaCyc, so a group may be only a fragment of its pathway.

1. DGTP:pyruvate 2-O-phosphotransferase, cytosol, EC 2.7.1.40
   DGDP + H+ + Phosphoenolpyruvate => DGTP + Pyruvate  (cytosol)
   Genes: k141_35_7
   Rhea 30791, 30792; KEGG R01858; MetaNetX MNXR95613

2. ANTDR
   ATP + Reduced FMN => DATP + FMN C17H19N4O9P + H2O  (cytosol)
   Genes: k141_36_118

3. AP3S
   ADP + ATP + 4 H+ => P1,P3-Bis(5-adenosyl) triphosphate + Diphosphate  (cytosol)
   Genes: k141_6_1

4. TPHAP
   H2O + P1,P3-Bis(5-adenosyl) triphosphate => ADP + AMP + 5 H+  (cytosol)

5. Deoxyadenosine kinase, EC 2.7.1.145, 2.7.1.74, 2.7.1.76
   ATP + Deoxyadenosine => ADP + DAMP + H+  (cytosol)
   Genes: k141_2_61
   Rhea 23452, 23453; KEGG R02089; MetaNetX MNXR97079

6. Deoxyguanosine kinase, EC 2.7.1.113, 2.7.1.145, 2.7.1.74
   ATP + Deoxyguanosine => ADP + DGMP + H+  (cytosol)
   Genes: k141_2_61 or k141_6_31
   Rhea 19201, 19202; KEGG R01967; MetaNetX MNXR97323

7. GDPDPKE
   ATP + GTP + 6 H+ => AMP + PppGpp  (cytosol)
   Genes: k141_0_44 or k141_44_173

8. GDTPR
   H2O + PppGpp => 8 H+ + Phosphate + Guanosine 3',5'-bis(diphosphate)  (cytosol)
   Genes: k141_0_44

9. PPGPPDPE
   H2O + PppGpp => GTP + 7 H+ + Diphosphate  (cytosol)
   Genes: k141_44_173

10. Ribosylpyrimidine nucleosidase, EC 3.2.2.1, 3.2.2.8
   Guanosine + H2O => Guanine + D-Ribose  (cytosol)
   Genes: k141_10_82
   Rhea 30771, 30772; KEGG R01677; MetaNetX MNXR100392

11. Nucleoside diphosphate kinase  ATPIDP, EC 2.7.4.6
   ATP + IDP <=> ADP + ITP  (cytosol)
   Genes: k141_22_6
   Rhea 30347, 30348; KEGG R00722; MetaNetX MNXR101941

12. R1PI
   2-Deoxy-D-ribose 1-phosphate + 2 H+ <=> 2-deoxy-alpha-D-ribose 1-phosphate  (cytosol)

13. RNTR2_2
   Reduced FMN + GTP => DGTP + FMN C17H19N4O9P + H2O  (cytosol)
   Genes: k141_36_118

14. DATP:pyruvate O2-phosphotransferase Purine metabolism EC:2.7.1.40
   DADP + H+ + Phosphoenolpyruvate => DATP + Pyruvate  (cytosol)
   Genes: k141_35_7
   Rhea 30727, 30728; KEGG R01138; MetaNetX MNXR97145

Genes: k141_35_7, k141_36_118, k141_6_1, k141_2_61, k141_6_31, k141_0_44, k141_44_173, k141_10_82, k141_22_6

Subsystem: Purine metabolism